Pathway: Nitrogen cycle - Desulfovibrio subterraneus
KEGG pathway dsb01310
Organism: Desulfovibrio subterraneus (Prokaryotes > Bacteria > Thermodesulfobacteriota > Desulfovibrio)
Genes are placed on KEGG's reference pathway by orthology. The organism may not use every step.
Class: Pathway map

Reactions:
* Nitrogen => Ammonia. 16 ATP + Nitrogen + 8 Reduced ferredoxin + 8 H+ + 16 H2O <=> 16 Orthophosphate + 16 ADP + 8 Oxidized ferredoxin + 2 Ammonia + Hydrogen (R05185, EC 1.18.6.1). Catalysed by nitrogenase molybdenum-iron protein alpha chain: nifD (LN040_09510); nitrogenase iron protein NifH: nifH (LN040_09495); nitrogenase molybdenum-iron protein beta chain: nifK (LN040_09515).
* Hydroxylamine => Nitrite. Hydroxylamine + H2O + 4 Ferricytochrome c <=> Nitrite + 4 Ferrocytochrome c + 5 H+ (R10164, EC 1.7.2.6). Catalysed by hydroxylamine dehydrogenase: LN040_02740.
* Nitric oxide => Nitrous oxide. 2 Nitric oxide + 2 Ferrocytochrome c + 2 H+ <=> Nitrous oxide + 2 Ferricytochrome c + H2O (R00294, EC 1.7.2.5). Catalysed by nitric oxide reductase subunit B: LN040_09765.
* Nitrite => Ammonia. Ammonia + 2 H2O + 6 Ferricytochrome c <=> Nitrite + 6 Ferrocytochrome c + 6 H+ (R05712, EC 1.7.2.2). Catalysed by nitrite reductase (cytochrome c-552): LN040_02765, LN040_09785; cytochrome c nitrite reductase small subunit: LN040_02770, LN040_09780.

Modules complete in this genome:
* Nitrogen fixation, nitrogen => ammonia (M00175)
